Phenylobacterium-zucineum (paromita98/RECONSTRUCTION-OF-GENOME-SCALE-METABOLIC-MODEL): NAD salvage pathway II (PNC IV cycle)
Organism: Phenylobacterium zucineum
7 reactions and 1 gene.

1. NAD+ phosphohydrolase, EC 3.6.1.9, 3.6.1.19
   H2O + NAD => 2 H+ + AMP + Nicotinamide ribonucleotide  (cytosol)
   Genes: NC_011144_1_2481645_2481091

2. ATP:nicotinamide-nucleotide adenylyltransferase, EC 2.7.7.18
   ATP + Nicotinamide ribonucleotide <=> NAD + PPi  (cytosol)

3. Nicotinamide-D-ribonucleotide amidohydrolase, EC 3.5.1.42
   H2O + Nicotinamide ribonucleotide => NH3 + Nicotinate ribonucleotide  (cytosol)

4. ATP:nicotinamide-nucleotide adenylyltransferase, EC 2.7.7.18
   ATP + Nicotinate ribonucleotide <=> PPi + Deamido-NAD  (cytosol)

5. deamido-NAD+:ammonia ligase (AMP-forming), EC 6.3.5.1
   NH3 + ATP + Deamido-NAD => 2 H+ + NAD + AMP + PPi  (cytosol)

6. Deamido-NAD+:L-glutamine amido-ligase (AMP-forming), EC 6.3.5.1
   H2O + ATP + L-Glutamine + Deamido-NAD => 2 H+ + NAD + L-Glutamate + AMP + PPi  (cytosol)

7. Deamino-NAD+ nucleotidohydrolase, EC 3.6.1.9, 3.6.1.19
   H2O + Deamido-NAD => 2 H+ + AMP + Nicotinate ribonucleotide  (cytosol)
   Genes: NC_011144_1_2481645_2481091